# Metabolic pathways - Serratia nevei (part 6 of 10)
KEGG pathway snev01100
Organism: Serratia nevei (Prokaryotes > Bacteria > Enterobacteria > Serratia)
Genes are placed on KEGG's reference pathway by orthology. The organism may not use every step.

## Galacturonate degradation, bacteria, galacturonate => pyruvate + glyceraldehyde-3P (module M00631, partly present)
2) D-Tagaturonate <=> D-Altronate. Reaction R02555. No gene is listed for this step.
3) D-Altronate <=> 2-Dehydro-3-deoxy-D-gluconate. D-Altronate <=> 2-Dehydro-3-deoxy-D-gluconate + H2O (R01540, EC 4.2.1.7). Catalysed by altronate hydrolase: OI978_09450.
4) 2-Dehydro-3-deoxy-D-gluconate <=> 2-Dehydro-3-deoxy-6-phospho-D-gluconate. Reaction R01541 (OI978_06325, OI978_07375), as in step 4 of module M00061.
5) 2-Dehydro-3-deoxy-6-phospho-D-gluconate <=> Pyruvate + D-Glyceraldehyde 3-phosphate. Reaction R05605 (OI978_08560, OI978_18635), as in step 5 of module M00061.

## Cysteine biosynthesis, methionine => cysteine (module M00609, partly present)
1) L-Methionine <=> S-Adenosyl-L-methionine. Reaction R00177 (metK), as in step 1 of module M00034.
2) S-Adenosyl-L-methionine <=> S-Adenosyl-L-homocysteine. Reaction R10404. No gene is listed for this step.
3) S-Adenosyl-L-homocysteine <=> S-Ribosyl-L-homocysteine. S-Adenosyl-L-homocysteine + H2O <=> S-Ribosyl-L-homocysteine + Adenine (R00194, EC 3.2.2.9). Catalysed by adenosylhomocysteine nucleosidase: mtnN, OI978_25515.
4) S-Ribosyl-L-homocysteine <=> L-Homocysteine. S-Ribosyl-L-homocysteine <=> (S)-4,5-Dihydroxypentane-2,3-dione + L-Homocysteine (R01291, EC 4.4.1.21). Catalysed by S-ribosylhomocysteine lyase: luxS (OI978_02470).
5) L-Homocysteine <=> L-Cystathionine. Reaction R10305. No gene is listed for this step.
6) L-Cystathionine <=> L-Cysteine. Reaction R01001 (OI978_25630), as in step 2 of module M00338.

## Adenine ribonucleotide degradation, AMP => Urate (module M00958, partly present)
1) AMP <=> IMP. Reaction R00181. No gene is listed for this step.
2) IMP <=> Inosine. IMP + H2O <=> Inosine + Orthophosphate (R01126, EC 3.1.3.5, 3.1.3.-). Catalysed by 5'-nucleotidase: OI978_00530; 5'/3'-nucleotidase: surE (OI978_02605); 5'-nucleotidase / UDP-sugar diphosphatase: ushA (OI978_01180); GMP/IMP 5'-nucleotidase: yrfG (OI978_07970).
3) From the substrate of step 1: AMP <=> Adenosine. AMP + H2O <=> Adenosine + Orthophosphate (R00183, EC 3.1.3.5). Catalysed by 5'-nucleotidase: OI978_00530; 5'/3'-nucleotidase: surE; 5'-nucleotidase / UDP-sugar diphosphatase: ushA.
4) Adenosine <=> Inosine. Adenosine + H2O <=> Inosine + Ammonia (R01560, EC 3.5.4.4). Catalysed by adenosine deaminase: add (OI978_07555), add (OI978_19370); purine-nucleoside/S-methyl-5'-thioadenosine phosphorylase / adenosine deaminase: yfiH.
5) Inosine <=> Hypoxanthine. Inosine + Orthophosphate <=> Hypoxanthine + alpha-D-Ribose 1-phosphate (R01863, EC 2.4.2.1). Catalysed by purine-nucleoside phosphorylase: xapA (OI978_09940); purine-nucleoside phosphorylase: deoD (OI978_03430); purine-nucleoside/S-methyl-5'-thioadenosine phosphorylase / adenosine deaminase: yfiH; purine/pyrimidine-nucleoside phosphorylase: ppnP (OI978_01775).
6) Hypoxanthine <=> Xanthine. Reaction R01768 or R01769. No gene is listed for this step.
7) Xanthine <=> Urate. Reaction R02103 or R02107. No gene is listed for this step.

## GABA (gamma-Aminobutyrate) shunt (module M00027, partly present)
1) L-Glutamate <=> 4-Aminobutanoate. Reaction R00261. No gene is listed for this step.
2) 4-Aminobutanoate <=> Succinate semialdehyde. 4-Aminobutanoate + 2-Oxoglutarate <=> Succinate semialdehyde + L-Glutamate (R01648, EC 2.6.1.19). Catalysed by 4-aminobutyrate aminotransferase: OI978_09500; 4-aminobutyrate aminotransferase / (S)-3-amino-2-methylpropionate transaminase / 5-aminovalerate transaminase: OI978_00910.
3) Succinate semialdehyde <=> Succinate. Succinate semialdehyde + NAD+ + H2O <=> Succinate + NADH + H+ (R00713, EC 1.2.1.16). Catalysed by succinate-semialdehyde dehydrogenase / glutarate-semialdehyde dehydrogenase: OI978_09505, OI978_11105, gabD, OI978_20635. Alternatively: Succinate semialdehyde + NADP+ + H2O <=> Succinate + NADPH + H+ (R00714, EC 1.2.1.16, 1.2.1.79). Catalysed by succinate-semialdehyde dehydrogenase / glutarate-semialdehyde dehydrogenase: OI978_09505, OI978_11105, gabD, OI978_20635.

## C1-unit interconversion, prokaryotes (module M00140, partly present)
1) Tetrahydrofolate <=> 5,10-Methylenetetrahydrofolate. 5,10-Methylenetetrahydrofolate + Glycine + H2O <=> Tetrahydrofolate + L-Serine (R00945, EC 2.1.2.1). Catalysed by glycine hydroxymethyltransferase: OI978_13475.
2) 5,10-Methylenetetrahydrofolate <=> 5,10-Methenyltetrahydrofolate. 5,10-Methylenetetrahydrofolate + NADP+ <=> 5,10-Methenyltetrahydrofolate + NADPH (R01220, EC 1.5.1.5). Catalysed by methylenetetrahydrofolate dehydrogenase (NADP+) / methenyltetrahydrofolate cyclohydrolase: folD (OI978_01000).
3) 5,10-Methenyltetrahydrofolate <=> 10-Formyltetrahydrofolate. 5,10-Methenyltetrahydrofolate + H2O <=> 10-Formyltetrahydrofolate + H+ (R01655, EC 3.5.4.9). Catalysed by methylenetetrahydrofolate dehydrogenase (NADP+) / methenyltetrahydrofolate cyclohydrolase: folD.
4) 10-Formyltetrahydrofolate <=> Tetrahydrofolate. Reaction R00943. No gene is listed for this step.

## Isoleucine biosynthesis, pyruvate => 2-oxobutanoate (module M00535, partly present)
1) Pyruvate <=> (R)-2-Methylmalate. Reaction R07399. No gene is listed for this step.
2) (R)-2-Methylmalate <=> 2-Methylmaleate. (R)-2-Methylmalate <=> 2-Methylmaleate + H2O (R03896, EC 4.2.1.35). Catalysed by 3-isopropylmalate/(R)-2-methylmalate dehydratase large subunit: leuC; 3-isopropylmalate/(R)-2-methylmalate dehydratase small subunit: leuD.
3) 2-Methylmaleate <=> D-erythro-3-Methylmalate. 2-Methylmaleate + H2O <=> D-erythro-3-Methylmalate (R03898, EC 4.2.1.35). Catalysed by 3-isopropylmalate/(R)-2-methylmalate dehydratase large subunit: leuC; 3-isopropylmalate/(R)-2-methylmalate dehydratase small subunit: leuD.
4) D-erythro-3-Methylmalate <=> 2-Oxobutanoate. 2-Oxobutanoate + CO2 + NADH + H+ <=> D-erythro-3-Methylmalate + NAD+ (R00994, EC 1.1.1.85). Catalysed by 3-isopropylmalate dehydrogenase: leuB.

## Ascorbate degradation, ascorbate => D-xylulose-5P (module M00550, partly present)
1) Ascorbate <=> L-Ascorbate 6-phosphate. Protein N(pi)-phospho-L-histidine + Ascorbate <=> Protein histidine + L-Ascorbate 6-phosphate (R07671, EC 2.7.1.194). Catalysed by ascorbate PTS system EIIA or EIIAB component: OI978_15290; ascorbate PTS system EIIB component: OI978_15295; ascorbate PTS system EIIC component: OI978_15300.
2) L-Ascorbate 6-phosphate <=> 3-Dehydro-L-gulonate 6-phosphate. Reaction R07677. No gene is listed for this step.
3) 3-Dehydro-L-gulonate 6-phosphate <=> L-Xylulose 5-phosphate. Reaction R07125. No gene is listed for this step.
4) L-Xylulose 5-phosphate <=> L-Ribulose 5-phosphate. L-Ribulose 5-phosphate <=> L-Xylulose 5-phosphate (R03244, EC 5.1.3.22). Catalysed by L-ribulose-5-phosphate 3-epimerase: OI978_16080.
5) L-Ribulose 5-phosphate <=> D-Xylulose 5-phosphate (R05850, EC 5.1.3.4). Catalysed by L-ribulose-5-phosphate 4-epimerase: araD (OI978_16085).

## C10-C20 isoprenoid biosynthesis, bacteria (module M00364, partly present)
1) Dimethylallyl diphosphate + Isopentenyl diphosphate <=> Geranyl diphosphate. Dimethylallyl diphosphate + Isopentenyl diphosphate <=> Diphosphate + Geranyl diphosphate (R01658, EC 2.5.1.1). Catalysed by farnesyl diphosphate synthase: ispA (OI978_01610).
2) Geranyl diphosphate + Isopentenyl diphosphate <=> trans,trans-Farnesyl diphosphate. Geranyl diphosphate + Isopentenyl diphosphate <=> Diphosphate + trans,trans-Farnesyl diphosphate (R02003, EC 2.5.1.10). Catalysed by farnesyl diphosphate synthase: ispA.
3) trans,trans-Farnesyl diphosphate + Isopentenyl diphosphate <=> Geranylgeranyl diphosphate. Reaction R02061. No gene is listed for this step.

## Staphylopine biosynthesis, L-histidine => staphylopine (module M00949, partly present)
1) L-Histidine <=> D-Histidine. Reaction R12313. No gene is listed for this step.
2) D-Histidine <=> (2S)-2-Amino-4-{[(1R)-1-carboxy-2-(1H-imidazol-4-yl)ethyl]amino}butanoate. S-Adenosyl-L-methionine + D-Histidine <=> (2S)-2-Amino-4-{[(1R)-1-carboxy-2-(1H-imidazol-4-yl)ethyl]amino}butanoate + 5'-Methylthioadenosine (R12341, EC 2.5.1.152). Catalysed by histidine 2-aminobutanoyltransferase: OI978_22600.
3) (2S)-2-Amino-4-{[(1R)-1-carboxy-2-(1H-imidazol-4-yl)ethyl]amino}butanoate <=> Staphylopine. Staphylopine + NADP+ + H2O <=> (2S)-2-Amino-4-{[(1R)-1-carboxy-2-(1H-imidazol-4-yl)ethyl]amino}butanoate + Pyruvate + NADPH + H+ (R12237, EC 1.5.1.52). Catalysed by staphylopine/pseudopaline/yersinopine dehydrogenase: OI978_22605.

## Guanine ribonucleotide degradation, GMP => Urate (module M00959, partly present)
1) GMP <=> Guanosine. GMP + H2O <=> Guanosine + Orthophosphate (R01227, EC 3.1.3.5, 3.1.3.-). Catalysed by 5'-nucleotidase: OI978_00530; 5'/3'-nucleotidase: surE; 5'-nucleotidase / UDP-sugar diphosphatase: ushA; GMP/IMP 5'-nucleotidase: yrfG.
2) Guanosine <=> Guanine. Guanosine + Orthophosphate <=> Guanine + alpha-D-Ribose 1-phosphate (R02147, EC 2.4.2.1). Catalysed by purine-nucleoside phosphorylase: xapA; purine-nucleoside phosphorylase: deoD; purine-nucleoside/S-methyl-5'-thioadenosine phosphorylase / adenosine deaminase: yfiH; purine/pyrimidine-nucleoside phosphorylase: ppnP.
3) Guanine <=> Xanthine. Reaction R01676. No gene is listed for this step.
4) Xanthine <=> Urate. Reaction R02103 or R02107. No gene is listed for this step.

## GDP-DDmanHep biosynthesis, sedoheptulose-7P => GDP-DDmanHep (module M01028, partly present)
1) Sedoheptulose 7-phosphate <=> D-glycero-alpha-D-manno-Heptose 7-phosphate (R09769, EC 5.3.1.28). Catalysed by D-sedoheptulose 7-phosphate isomerase: lpcA.
2) D-glycero-alpha-D-manno-Heptose 7-phosphate <=> D-glycero-alpha-D-manno-Heptose 1,7-bisphosphate. Reaction R09770. No gene is listed for this step.
3) D-glycero-alpha-D-manno-Heptose 1,7-bisphosphate <=> D-glycero-alpha-D-manno-Heptose 1-phosphate. D-glycero-alpha-D-manno-Heptose 1,7-bisphosphate + H2O <=> D-glycero-alpha-D-manno-Heptose 1-phosphate + Orthophosphate (R09771, EC 3.1.3.83). Catalysed by D-glycero-D-manno-heptose 1,7-bisphosphate phosphatase: gmhB.
4) D-glycero-alpha-D-manno-Heptose 1-phosphate <=> GDP-D-glycero-alpha-D-manno-heptose. Reaction R09772. No gene is listed for this step.

## Further reactions
3-Oxopropanoate <=> 3-Hydroxypropanoate. 3-Hydroxypropanoate + NADP+ <=> 3-Oxopropanoate + NADPH + H+ (R09289, EC 1.1.1.-). Catalysed by 3-hydroxy acid dehydrogenase / malonic semialdehyde reductase: ydfG (OI978_19575).
3-Hydroxypropionyl-CoA <=> Propenoyl-CoA. 3-Hydroxypropionyl-CoA <=> Propenoyl-CoA + H2O (R03045, EC 4.2.1.17). Catalysed by enoyl-CoA hydratase: OI978_16970; 3-hydroxyacyl-CoA dehydrogenase / enoyl-CoA hydratase / 3-hydroxybutyryl-CoA epimerase: fadJ; 3-hydroxyacyl-CoA dehydrogenase / enoyl-CoA hydratase / 3-hydroxybutyryl-CoA epimerase / enoyl-CoA isomerase: fadB.
Propenoyl-CoA <=> Propanoyl-CoA. Propanoyl-CoA + NADP+ <=> Propenoyl-CoA + NADPH + H+ (R00919, EC 1.3.1.-). Catalysed by acrylyl-CoA reductase (NADPH): OI978_08965.
2-Hydroxymuconate <=> gamma-Oxalocrotonate (R03966, EC 5.3.2.6). Catalysed by 4-oxalocrotonate tautomerase: OI978_26125.
Acetaldehyde <=> Acetyl-CoA. Acetaldehyde + CoA + NAD+ <=> Acetyl-CoA + NADH + H+ (R00228, EC 1.2.1.10). Catalysed by acetaldehyde dehydrogenase / alcohol dehydrogenase: adhE (OI978_18980).
2-Hydroxy-5-methyl-cis,cis-muconate <=> 2-Oxo-5-methyl-cis-muconate (R05389, EC 5.3.2.6). Catalysed by 4-oxalocrotonate tautomerase: OI978_26125.
3-Oxo-OPC8-CoA <=> OPC6-CoA. OPC6-CoA + Acetyl-CoA <=> CoA + 3-Oxo-OPC8-CoA (R07891, EC 2.3.1.16). Catalysed by acetyl-CoA acyltransferase: fadA, fadI.
3-Oxo-OPC6-CoA <=> OPC4-CoA. OPC4-CoA + Acetyl-CoA <=> CoA + 3-Oxo-OPC6-CoA (R07895, EC 2.3.1.16). Catalysed by acetyl-CoA acyltransferase: fadA, fadI.
3-Oxo-OPC4-CoA <=> (+)-7-Isojasmonic acid CoA. (+)-7-Isojasmonic acid CoA + Acetyl-CoA <=> CoA + 3-Oxo-OPC4-CoA (R07899, EC 2.3.1.16). Catalysed by acetyl-CoA acyltransferase: fadA, fadI.
2-Oxoglutarate <=> L-Glutamate. L-Glutamate + NADP+ + H2O <=> 2-Oxoglutarate + Ammonia + NADPH + H+ (R00248, EC 1.4.1.13, 1.4.1.3, 1.4.1.4). Catalysed by glutamate dehydrogenase (NAD(P)+): OI978_20385; glutamate dehydrogenase (NADP+): gdhA (OI978_07520); glutamate synthase (NADPH) large chain: gltB (OI978_09310); glutamate synthase (NADPH) small chain: OI978_09305.
D-Erythrose 4-phosphate + Glycerone phosphate <=> Sedoheptulose 1,7-bisphosphate. Sedoheptulose 1,7-bisphosphate <=> Glycerone phosphate + D-Erythrose 4-phosphate (R01829, EC 4.1.2.13). Catalysed by fructose-bisphosphate aldolase, class II: fbaA; fructose-bisphosphate aldolase, class I: fbaB.
trans-Anhydromevalonate 5-phosphate <=> Isopentenyl phosphate. trans-Anhydromevalonate 5-phosphate <=> Isopentenyl phosphate + CO2 (R12895, EC 4.1.1.126). Catalysed by flavin prenyltransferase: OI978_15235.
L-Lysine <=> D-Lysine (R00460, EC 5.1.1.10). Catalysed by amino-acid racemase: OI978_14780.
Delta1-Piperideine-2-carboxylate <=> L-Pipecolate. L-Pipecolate + NADP+ <=> Delta1-Piperideine-2-carboxylate + NADPH + H+ (R02203, EC 1.5.1.21). Catalysed by delta1-piperideine-2-carboxylate reductase: OI978_24470.
2-Oxoadipate <=> (R)-2-Hydroxyglutarate. 2-Oxoadipate + Oxygen <=> (R)-2-Hydroxyglutarate + CO2 (R13011, EC 1.13.11.93). Catalysed by 2-oxoadipate dioxygenase/decarboxylase: OI978_24925.
(R)-2-Hydroxyglutarate <=> 2-Oxoglutarate (R13036, EC 1.1.-.-). Catalysed by (R)-2-hydroxyglutarate dehydrogenase: OI978_22220.
Hydroxypyruvate <=> D-Glycerate. D-Glycerate + NAD+ <=> Hydroxypyruvate + NADH + H+ (R01388, EC 1.1.1.81). Catalysed by glyoxylate/hydroxypyruvate/2-ketogluconate reductase: ghrB (OI978_06335); glyoxylate/hydroxypyruvate reductase: ghrA (OI978_23525).
D-Glycerate <=> 2-Phospho-D-glycerate. D-Glycerate + ATP <=> 2-Phospho-D-glycerate + ADP (R08572, EC 2.7.1.165). Catalysed by glycerate 2-kinase: OI978_01105, OI978_01205.
2-Phosphoglycolate <=> Glycolate. 2-Phosphoglycolate + H2O <=> Glycolate + Orthophosphate (R01334, EC 3.1.3.18). Catalysed by phosphoglycolate phosphatase: OI978_08040.
Hydroxypyruvate <=> D-Glycerate. D-Glycerate + NADP+ <=> Hydroxypyruvate + NADPH + H+ (R01392, EC 1.1.1.79, 1.1.1.81). Catalysed by glyoxylate/hydroxypyruvate/2-ketogluconate reductase: ghrB; glyoxylate/hydroxypyruvate reductase: ghrA.
Uridine <=> alpha-D-Ribose 1-phosphate. Uridine + Orthophosphate <=> Uracil + alpha-D-Ribose 1-phosphate (R01876, EC 2.4.2.2, 2.4.2.3). Catalysed by uridine phosphorylase: udp (OI978_05380); purine/pyrimidine-nucleoside phosphorylase: ppnP.
Cob(II)yrinate a,c diamide <=> Adenosyl cobyrinate a,c diamide. 2 ATP + 2 Cob(II)yrinate a,c diamide + [Reduced NADPH---hemoprotein reductase] <=> 2 Triphosphate + 2 Adenosyl cobyrinate a,c diamide + [Oxidized NADPH---hemoprotein reductase] (R12184, EC 2.5.1.17). Catalysed by cob(I)alamin adenosyltransferase: cobO (OI978_22050).
trans-Cinnamate <=> cis-3-(3-Carboxyethenyl)-3,5-cyclohexadiene-1,2-diol. trans-Cinnamate + Oxygen + NADH + H+ <=> cis-3-(3-Carboxyethenyl)-3,5-cyclohexadiene-1,2-diol + NAD+ (R06783, EC 1.14.12.19). Catalysed by 3-phenylpropionate/trans-cinnamate dioxygenase ferredoxin reductase component: OI978_11015.
4-Methylbenzyl alcohol <=> p-Tolualdehyde. 4-Methylbenzyl alcohol + NAD+ <=> p-Tolualdehyde + NADH + H+ (R05282, EC 1.1.1.90). Catalysed by aryl-alcohol dehydrogenase: OI978_10215.
2-Methylbenzyl alcohol <=> 2-Methylbenzaldehyde. 2-Methylbenzyl alcohol + NAD+ <=> 2-Methylbenzaldehyde + NADH + H+ (R05348, EC 1.1.1.90). Catalysed by aryl-alcohol dehydrogenase: OI978_10215.
3-Methylbenzyl alcohol <=> 3-Methylbenzaldehyde. 3-Methylbenzyl alcohol + NAD+ <=> 3-Methylbenzaldehyde + NADH + H+ (R05347, EC 1.1.1.90). Catalysed by aryl-alcohol dehydrogenase: OI978_10215.
3,4-Dihydroxy-L-phenylalanine <=> 4,5-seco-Dopa. 3,4-Dihydroxy-L-phenylalanine + Oxygen <=> 4,5-seco-Dopa (R08836, EC 1.13.11.-). Catalysed by 4,5-DOPA dioxygenase extradiol: ygiD (OI978_09835).
Coproporphyrin III <=> Fe-coproporphyrin III. Fe-coproporphyrin III + 2 H+ <=> Coproporphyrin III + Fe2+ (R11329, EC 4.99.1.9). Catalysed by protoporphyrin/coproporphyrin ferrochelatase: hemH.
L-Leucine <=> 4-Methyl-2-oxopentanoate. L-Leucine + 2-Oxoglutarate <=> 4-Methyl-2-oxopentanoate + L-Glutamate (R01090, EC 2.6.1.42). Catalysed by branched-chain amino acid aminotransferase: OI978_07335.
Oxaloacetate <=> L-Aspartate. L-Aspartate + 2-Oxoglutarate <=> Oxaloacetate + L-Glutamate (R00355, EC 2.6.1.1). Catalysed by aspartate aminotransferase: OI978_24840.
Pyruvate <=> L-Alanine. L-Alanine + 2-Oxoglutarate <=> Pyruvate + L-Glutamate (R00258, EC 2.6.1.2). Catalysed by alanine-synthesizing transaminase: OI978_15360.
Glycine <=> 5-Aminolevulinate. Succinyl-CoA + Glycine <=> 5-Aminolevulinate + CoA + CO2 (R00830, EC 2.3.1.37). Catalysed by 5-aminolevulinate synthase: hemA (OI978_24500).
N-Acetyl-L-citrulline <=> L-Citrulline. N-Acetyl-L-citrulline + H2O <=> Acetate + L-Citrulline (R09107, EC 3.5.1.16). Catalysed by acetylornithine deacetylase: argE.
Anthraniloyl-CoA <=> 2-Methylquinolin-4-ol. Anthraniloyl-CoA + 2 Malonyl-CoA <=> 2-Methylquinolin-4-ol + 3 CO2 + 3 CoA (R12049, EC 2.3.1.-). Catalysed by acyl carrier protein: OI978_12070, acpP (OI978_23695).
Indoleglycerol phosphate <=> Indole. Indoleglycerol phosphate <=> Indole + D-Glyceraldehyde 3-phosphate (R02340, EC 4.2.1.20). Catalysed by tryptophan synthase alpha chain: trpA; tryptophan synthase beta chain: trpB.
Acetate <=> Acetyl-CoA. ATP + Acetate + CoA <=> AMP + Diphosphate + Acetyl-CoA (R00235, EC 6.2.1.1). Catalysed by acetyl-CoA synthetase: acs (OI978_05020).
5,10-Methylenetetrahydrofolate <=> 5-Methyltetrahydrofolate. 5-Methyltetrahydrofolate + NAD+ <=> 5,10-Methylenetetrahydrofolate + NADH + H+ (R07168, EC 1.5.1.54). Catalysed by methylenetetrahydrofolate reductase (NADH): metF (OI978_07175).
L-4-Hydroxyphenylglycine + L-Arginine + L-Serine <=> Nocardicin G. 5 ATP + 3 L-4-Hydroxyphenylglycine + L-Arginine + L-Serine + H2O <=> 5 AMP + 5 Diphosphate + Nocardicin G + L-4-Hydroxyphenylglycyl-L-arginine (R10880). Catalysed by MbtH protein: OI978_04970.
Thiamin monophosphate <=> Thiamine. Thiamin monophosphate + H2O <=> Thiamine + Orthophosphate (R02135, EC 3.1.3.1, 3.1.3.100). Catalysed by alkaline phosphatase: OI978_09830, phoA; ribosome biogenesis GTPase / thiamine phosphate phosphatase: rsgA (OI978_04810).
3-Ureidopropionate <=> beta-Alanine. 3-Ureidopropionate + H2O <=> beta-Alanine + CO2 + Ammonia (R00905, EC 3.5.1.6). Catalysed by beta-ureidopropionase / N-carbamoyl-L-amino-acid hydrolase: OI978_20725.
(R)-3-Ureidoisobutyrate <=> (R)-3-Amino-2-methylpropanoate. (R)-3-Ureidoisobutyrate + H2O <=> (R)-3-Amino-2-methylpropanoate + CO2 + Ammonia (R04666, EC 3.5.1.6). Catalysed by beta-ureidopropionase / N-carbamoyl-L-amino-acid hydrolase: OI978_20725.
L-Threonine <=> 2-Oxobutanoate. L-Threonine <=> 2-Oxobutanoate + Ammonia (R00996, EC 4.3.1.19). Catalysed by threonine dehydratase: OI978_06395, ilvA (OI978_07345).
(Gal)1 (GlcNAc)2 (S)1 <=> (Gal)1 (GlcNAc)1 (S)1. G13074 + H2O <=> G01391 + N-Acetyl-D-glucosamine (R07809, EC 3.2.1.52). Catalysed by hexosaminidase: OI978_00490, OI978_04200.
(Gal)1 (GlcNAc)2 (S)2 <=> (Gal)1 (GlcNAc)1 (S)1. G13073 + H2O <=> G01391 + N-Acetyl-D-glucosamine 6-sulfate (R07810, EC 3.2.1.52). Catalysed by hexosaminidase: OI978_00490, OI978_04200.
7,8-Dihydroneopterin 3'-triphosphate <=> 6-Pyruvoyltetrahydropterin. 7,8-Dihydroneopterin 3'-triphosphate <=> 6-Pyruvoyltetrahydropterin + Triphosphate (R04286, EC 4.2.3.12). Catalysed by 6-pyruvoyltetrahydropterin/6-carboxytetrahydropterin synthase: queD.
Ammonia <=> L-Glutamine. ATP + L-Glutamate + Ammonia <=> ADP + Orthophosphate + L-Glutamine (R00253, EC 6.3.1.2). Catalysed by glutamine synthetase: glnA (OI978_06750).
(2R)-3-Sulfolactate <=> 3-Sulfopyruvate. (2R)-3-Sulfolactate + NAD+ <=> 3-Sulfopyruvate + NADH + H+ (R07136, EC 1.1.1.37). Catalysed by malate dehydrogenase: mdh.
L-Aspartate 4-semialdehyde <=> L-2,4-Diaminobutanoate. L-Glutamate + L-Aspartate 4-semialdehyde <=> 2-Oxoglutarate + L-2,4-Diaminobutanoate (R06977, EC 2.6.1.76). Catalysed by diaminobutyrate-2-oxoglutarate transaminase: OI978_20135.
3-Oxopropanoate <=> Acetyl-CoA. 3-Oxopropanoate + CoA + NAD+ <=> Acetyl-CoA + CO2 + NADH + H+ (R00705, EC 1.2.1.18, 1.2.1.27). Catalysed by malonate-semialdehyde dehydrogenase (acetylating) / methylmalonate-semialdehyde dehydrogenase: OI978_03745, OI978_07675.
3-Oxopropanoate <=> Acetyl-CoA. 3-Oxopropanoate + CoA + NADP+ <=> Acetyl-CoA + CO2 + NADPH + H+ (R00706, EC 1.2.1.18). Catalysed by malonate-semialdehyde dehydrogenase (acetylating) / methylmalonate-semialdehyde dehydrogenase: OI978_03745, OI978_07675.
O-Phospho-L-homoserine <=> L-Threonine. O-Phospho-L-homoserine + H2O <=> L-Threonine + Orthophosphate (R01466, EC 4.2.3.1). Catalysed by threonine synthase: thrC (OI978_03310).
Reduced FMN <=> FMN. Reduced FMN + NAD+ <=> FMN + NADH + H+ (R05705, EC 1.5.1.36, 1.5.1.41). Catalysed by flavin reductase (NADH): hpaC (OI978_03605); NAD(P)H-flavin reductase: fre (OI978_05305).
Acetoacetate <=> (R)-3-Hydroxybutanoate. (R)-3-Hydroxybutanoate + NAD+ <=> Acetoacetate + NADH + H+ (R01361, EC 1.1.1.30). Catalysed by 3-hydroxybutyrate dehydrogenase: OI978_03815.
1-Dephospho-KDO2-lipid A <=> 1-PEtN-KDO2-lipid A. Phosphatidylethanolamine + 1-Dephospho-KDO2-lipid A <=> Diacylglycerol + 1-PEtN-KDO2-lipid A (R12202, EC 2.7.8.43). Catalysed by lipid A ethanolaminephosphotransferase: eptA (OI978_19150).
L-Serine <=> Pyruvate. L-Serine <=> Pyruvate + Ammonia (R00220, EC 4.3.1.17, 4.3.1.19). Catalysed by L-serine dehydratase: sdaA (OI978_18385), OI978_25555; threonine dehydratase: OI978_06395, ilvA.
8-Amino-7-(carboxyamino)nonanoate <=> Dethiobiotin. 8-Amino-7-(carboxyamino)nonanoate + ATP <=> Dethiobiotin + ADP + Orthophosphate (R12934, EC 6.3.3.3). Catalysed by dethiobiotin synthetase: bioD.
Decaprenol phosphate + UDP-N-acetyl-D-glucosamine <=> GlcNAc-pyrophosphoryldecaprenol. UDP-N-acetyl-D-glucosamine + Decaprenol phosphate <=> UMP + GlcNAc-pyrophosphoryldecaprenol (R12075, EC 2.7.8.35). Catalysed by UDP-GlcNAc:undecaprenyl-phosphate/decaprenyl-phosphate GlcNAc-1-phosphate transferase: wecA (OI978_05795), wecA (OI978_18020).
S-Adenosyl-L-homocysteine <=> L-Homocysteine. S-Adenosyl-L-homocysteine + H2O <=> Adenosine + L-Homocysteine (R00192, EC 3.13.2.1). Catalysed by adenosylhomocysteinase: OI978_27115.
1D-myo-Inositol 3-phosphate <=> myo-Inositol. 1D-myo-Inositol 3-phosphate + H2O <=> myo-Inositol + Orthophosphate (R01187, EC 3.1.3.25). Catalysed by myo-inositol-1(or 4)-monophosphatase: suhB (OI978_13505), OI978_20565.
6-Phospho-D-gluconate <=> 2-Dehydro-3-deoxy-6-phospho-D-gluconate. 6-Phospho-D-gluconate <=> 2-Dehydro-3-deoxy-6-phospho-D-gluconate + H2O (R02036, EC 4.2.1.12). Catalysed by phosphogluconate dehydratase: edd (OI978_08565).
(S)-Malate <=> Pyruvate + CO2. (S)-Malate + NADP+ <=> Pyruvate + CO2 + NADPH + H+ (R00216, EC 1.1.1.40). Catalysed by malate dehydrogenase (oxaloacetate-decarboxylating)(NADP+): maeB (OI978_14450).
sn-Glycerol 3-phosphate <=> 1-Acyl-sn-glycerol 3-phosphate. sn-Glycerol 3-phosphate + Acyl-CoA <=> 1-Acyl-sn-glycerol 3-phosphate + CoA (R00851, EC 2.3.1.15). Catalysed by glycerol-3-phosphate O-acyltransferase: plsB (OI978_08730).
1-Acyl-sn-glycerol 3-phosphate <=> Phosphatidate. Phosphatidate + CoA <=> 1-Acyl-sn-glycerol 3-phosphate + Acyl-CoA (R02241, EC 2.3.1.51). Catalysed by 1-acyl-sn-glycerol-3-phosphate acyltransferase: OI978_09925.
(S)-1-Pyrroline-5-carboxylate <=> L-Proline. L-Proline + NAD+ <=> (S)-1-Pyrroline-5-carboxylate + NADH + H+ (R01248, EC 1.5.1.2). Catalysed by pyrroline-5-carboxylate reductase: proC.
L-Lysine <=> N6-Hydroxy-L-lysine. L-Lysine + Oxygen + NADPH + H+ <=> N6-Hydroxy-L-lysine + NADP+ + H2O (R00448, EC 1.14.13.59). Catalysed by lysine N6-hydroxylase: OI978_10090.
1,6-Anhydro-N-acetyl-beta-muramate <=> N-Acetylmuramic acid 6-phosphate. ATP + 1,6-Anhydro-N-acetyl-beta-muramate + H2O <=> ADP + N-Acetylmuramic acid 6-phosphate (R12755, EC 2.7.1.170). Catalysed by anhydro-N-acetylmuramic acid kinase: anmK (OI978_19215).
Prephenate <=> L-Arogenate. Oxaloacetate + L-Arogenate <=> L-Aspartate + Prephenate (R01731, EC 2.6.1.57). Catalysed by aromatic-amino-acid transaminase: OI978_08800, OI978_16915.
alpha-D-Glucose 6-phosphate <=> D-Glucose 1-phosphate. D-Glucose 1-phosphate <=> alpha-D-Glucose 6-phosphate (R00959, EC 5.4.2.2). Catalysed by phosphoglucomutase: pgm.
Benzyl alcohol <=> Benzaldehyde. Benzyl alcohol + NAD+ <=> Benzaldehyde + NADH + H+ (R01763, EC 1.1.1.90). Catalysed by aryl-alcohol dehydrogenase: OI978_10215.
L-Ornithine <=> D-Ornithine (R00672, EC 5.1.1.10). Catalysed by amino-acid racemase: OI978_14780.
L-Arogenate <=> L-Phenylalanine. L-Arogenate <=> L-Phenylalanine + H2O + CO2 (R00691, EC 4.2.1.51, 4.2.1.91). Catalysed by cyclohexadienyl dehydratase: OI978_08790; chorismate mutase / prephenate dehydratase: pheA.
N-Acetyl-D-glucosamine <=> N-Acetyl-D-glucosamine 6-phosphate. ATP + N-Acetyl-D-glucosamine <=> ADP + N-Acetyl-D-glucosamine 6-phosphate (R01201, EC 2.7.1.59). Catalysed by N-acetylglucosamine kinase: OI978_21190, nagK (OI978_23140).
L-Ornithine <=> Putrescine. L-Ornithine <=> Putrescine + CO2 (R00670, EC 4.1.1.17). Catalysed by ornithine decarboxylase: speF (OI978_04330), speF (OI978_10630).
Thiosulfate <=> Tetrathionate. 2 Thiosulfate + 2 Ferricytochrome c <=> Tetrathionate + 2 Ferrocytochrome c (R00029, EC 1.8.2.2). Catalysed by thiosulfate dehydrogenase: OI978_13465.
UDP-glucuronate <=> UDP-D-galacturonate (R01385, EC 5.1.3.6). Catalysed by UDP-glucuronate 4-epimerase: OI978_18965.
UDP-alpha-D-galactose <=> UDP-alpha-D-galactofuranose (R00505, EC 5.4.99.9). Catalysed by UDP-galactopyranose mutase: glf (OI978_25880).
Hexadecanoic acid <=> Palmitoyl-CoA. ATP + Hexadecanoic acid + CoA <=> AMP + Palmitoyl-CoA + Diphosphate (R01280, EC 6.2.1.3). Catalysed by long-chain-fatty-acid---CoA ligase: OI978_03015, fadD (OI978_18670), OI978_20390.
Ubiquinone + NADH + H+ => Ubiquinol + NAD+. Ubiquinone + NADH + H+ + 4 H+ <=> Ubiquinol + NAD+ + 4 H+ (R11945, EC 7.1.1.2). Catalysed by NADH-quinone oxidoreductase subunit A: nuoA (OI978_15370); NADH-quinone oxidoreductase subunit B: OI978_15375; NADH-quinone oxidoreductase subunit E: nuoE (OI978_15385); NADH-quinone oxidoreductase subunit F: nuoF (OI978_15390); NADH-quinone oxidoreductase subunit G: nuoG (OI978_15395); NADH-quinone oxidoreductase subunit H: nuoH (OI978_15400); NADH-quinone oxidoreductase subunit I: nuoI (OI978_15405); NADH-quinone oxidoreductase subunit J: nuoJ (OI978_15410); NADH-quinone oxidoreductase subunit K: nuoK (OI978_15415); NADH-quinone oxidoreductase subunit L: nuoL (OI978_15420); NADH-quinone oxidoreductase subunit M: nuoM (OI978_15425); NADH-quinone oxidoreductase subunit N: nuoN (OI978_15430); NADH-quinone oxidoreductase subunit C/D: nuoC (OI978_15380).
D-Ribose 5-phosphate <=> 5-Phospho-alpha-D-ribose 1-diphosphate. ATP + D-Ribose 5-phosphate <=> AMP + 5-Phospho-alpha-D-ribose 1-diphosphate (R01049, EC 2.7.6.1). Catalysed by ribose-phosphate pyrophosphokinase: prs (OI978_23235).
2-Oxoadipate <=> Glutaryl-CoA. 2-Oxoadipate + CoA + NAD+ <=> Glutaryl-CoA + CO2 + NADH + H+ (R01933, EC 1.2.1.-). Catalysed by dihydrolipoyl dehydrogenase: OI978_07220, lpdA; 2-oxoglutarate dehydrogenase E2 component (dihydrolipoamide succinyltransferase): odhB.
Malonyl-[acyl-carrier protein] + Hexadecanoyl-[acp] <=> 3-Oxostearoyl-[acp]. Hexadecanoyl-[acp] + Malonyl-[acyl-carrier protein] <=> 3-Oxostearoyl-[acp] + Acyl-carrier protein + CO2 (R07762, EC 2.3.1.179, 2.3.1.41). Catalysed by 3-oxoacyl-[acyl-carrier-protein] synthase I: fabB; 3-oxoacyl-[acyl-carrier-protein] synthase II: OI978_12065, fabF.
